One subsystem of AGORA2 Cronobacter sakazakii E764, a genome-scale metabolic model of Cronobacter sakazakii E764, version 2.01: 5 reactions and 9 genes.

1. GD1b synthase
   CMP-N-acetyl-beta-neuraminate(2-) + ganglioside GM1 ⇌ CMP + GD1b + H+  (cytosol)
   Genes: WP_007865195.1 or UOK_RS0119490

2. GD2 synthase
   N-Acetyl-D-galactosaminyl-1,4-beta-N-acetylneuraminyl-2,3-alpha-D- galactosyl-1,4-beta-D-glucosylceramide + CMP-N-acetyl-beta-neuraminate(2-) ⇌ CMP + GD2 + H+  (cytosol)
   Genes: UOK_RS0119490 or WP_007865195.1

3. GQ1 synthase
   CMP-N-acetyl-beta-neuraminate(2-) + GT1a ⇌ CMP + GQ1 + H+  (cytosol)
   Genes: WP_007865195.1 or UOK_RS0119490

4. GT1b synthase
   CMP-N-acetyl-beta-neuraminate(2-) + N-acetylneuraminosyl-D-galactosyl-N-acetyl-D-galactosaminyl-(N-acetylneuraminosyl)-D-galactosyl-D-glucosylceramide dianion ⇌ CMP + GT1b + H+  (cytosol)
   Genes: WP_007865195.1 or UOK_RS0119490

5. Sialidase, Cytosol (Neu2)
   GT1b + H2O → N-acetylneuraminate + GD1b  (cytosol)
   Genes: UOK_RS0115480 or WP_007867251.1 or WP_007870571.1 or WP_007867393.1 or UOK_RS0101550 or UOK_RS0117795 or WP_038880038.1

Subsystem: O-glycan degradation